# Valine, leucine and isoleucine biosynthesis - Bradyrhizobium sp. RDM4
KEGG pathway brar00290
Organism: Bradyrhizobium sp. RDM4 (Prokaryotes > Bacteria > Alphaproteobacteria > Bradyrhizobium)
Genes are placed on KEGG's reference pathway by orthology. The organism may not use every step.
Only part of this genome's gene assignments is listed here.
Class: Metabolism > Amino acid metabolism

Reactions
- Pyruvate => (S)-2-Acetolactate. (S)-2-Acetolactate + CO2 <=> 2 Pyruvate (R00226, EC 2.2.1.6). Catalysed by acetolactate synthase I/II/III large subunit: ACKN7S_17590; acetolactate synthase I/III small subunit: ilvN (ACKN7S_17600).
- 3-Methyl-2-oxobutanoic acid => L-Valine. L-Valine + 2-Oxoglutarate <=> 3-Methyl-2-oxobutanoic acid + L-Glutamate (R01214, EC 2.6.1.42). Catalysed by branched-chain amino acid aminotransferase: ACKN7S_13725.
- 2-Oxobutanoate => (S)-2-Aceto-2-hydroxybutanoate. Pyruvate + 2-Oxobutanoate <=> (S)-2-Aceto-2-hydroxybutanoate + CO2 (R08648, EC 2.2.1.6). Catalysed by acetolactate synthase I/II/III large subunit: ACKN7S_17590; acetolactate synthase I/III small subunit: ilvN.
- (S)-3-Methyl-2-oxopentanoic acid => L-Isoleucine. L-Isoleucine + 2-Oxoglutarate <=> (S)-3-Methyl-2-oxopentanoic acid + L-Glutamate (R02199, EC 2.6.1.42). Catalysed by branched-chain amino acid aminotransferase: ACKN7S_13725.
- (R)-2-Methylmalate => 2-Methylmaleate. (R)-2-Methylmalate <=> 2-Methylmaleate + H2O (R03896, EC 4.2.1.35). Catalysed by 3-isopropylmalate/(R)-2-methylmalate dehydratase small subunit: leuD (ACKN7S_08155).
- 2-Methylmaleate => D-erythro-3-Methylmalate. 2-Methylmaleate + H2O <=> D-erythro-3-Methylmalate (R03898, EC 4.2.1.35). Catalysed by 3-isopropylmalate/(R)-2-methylmalate dehydratase small subunit: leuD.
- alpha-Isopropylmalate <=> 2-Isopropylmaleate. alpha-Isopropylmalate <=> 2-Isopropylmaleate + H2O (R03968, EC 4.2.1.33). Catalysed by 3-isopropylmalate/(R)-2-methylmalate dehydratase small subunit: leuD.
- (2R,3S)-3-Isopropylmalate <=> 2-Isopropylmaleate. (2R,3S)-3-Isopropylmalate <=> 2-Isopropylmaleate + H2O (R04001, EC 4.2.1.33). Catalysed by 3-isopropylmalate/(R)-2-methylmalate dehydratase small subunit: leuD.
- L-Leucine <=> 4-Methyl-2-oxopentanoate. L-Leucine + 2-Oxoglutarate <=> 4-Methyl-2-oxopentanoate + L-Glutamate (R01090, EC 2.6.1.42). Catalysed by branched-chain amino acid aminotransferase: ACKN7S_13725.

Modules complete in this genome
- Isoleucine biosynthesis, threonine => 2-oxobutanoate => isoleucine (M00570)
